Bacteria_sp_5 (MetabioinfomicsLab/Sanguineti_2025_code): seed.pwy144
Organism: an organism or community that the file does not name
3 reactions and 1 gene.

reaction | equation | compartment | EC | gene rule | PMID
rxn00189_c0: L-Glutamine amidohydrolase | H2O + L-Glutamine => NH3 + L-Glutamate | cytosol | 6.3.5.5, 2.7.2.9 | mca_mca_bin_89263_contig_75487_1895_555 | -
rxn00414_c0: hydrogen-carbonate:L-glutamine amido-ligase (ADP-forming, carbamate-phosphorylating) | H2O + 2 ATP + H2CO3 + L-Glutamine => Phosphate + 2 H+ + 2 ADP + L-Glutamate + Carbamoylphosphate | cytosol | 6.3.5.5, 2.7.2.9 | mca_mca_bin_89263_contig_75487_1895_555 | -
rxn07456_c0: rxn07456 | NH3 + 2 ATP + H2CO3 => Phosphate + 2 H+ + 2 ADP + Carbamoylphosphate | cytosol | 6.3.5.5, 2.7.2.9 | mca_mca_bin_89263_contig_75487_1895_555 | -